Lactobacillus vini DSM 20605 (Tjmoutinho/Lactobacillus): Peptidoglycan biosynthesis
Organism: Liquorilactobacillus vini DSM 20605
7 reactions and 5 genes.
The model file names no subsystems; reactions are grouped by the subsystem or pathway that their identifiers have in BiGG, VMH, KEGG or MetaCyc, so a group may be only a fragment of its pathway.

1. UDP-N-acetylmuramoyl-L-alanyl-D-glutamate:L-lysine gamma-ligase (ADP-forming) (rxn02009_c), EC 6.3.2.7
   ATP + L-Lysine + UDP-N-acetylmuramoyl-L-alanyl-D-glutamate <=> ADP + Phosphate + H+ + UDP-N-acetylmuramoyl-L-alanyl-D-glutamyl-L-lysine  (cytosol)
   Genes: 1133569_._4_._peg_._553

2. Undecaprenyl-diphosphate phosphohydrolase (rxn03901_c), EC 3.6.1.27
   H2O + Bactoprenyl diphosphate => Phosphate + 2 H+ + Undecaprenylphosphate  (cytosol)
   Genes: 1133569_._4_._peg_._2058

3. UDPMurAc(oyl-L-Ala-D-gamma-Glu-L-Lys-D-Ala-D-Ala):undecaprenyl-phosphate phospho-N-acetylmuramoyl-pentapeptide-transferase (rxn03903_c), EC 2.7.8.13
   Undecaprenylphosphate + UDPMurAc(oyl-L-Ala-D-gamma-Glu-L-Lys-D-Ala-D-Ala) <=> UMP + MurAc(oyl-L-Ala-D-gamma-Glu-L-Lys-D-Ala-D-Ala)-diphospho- undecaprenol  (cytosol)
   Genes: 1133569_._4_._peg_._132

4. UDP-N-acetylmuramoyl-L-alanyl-gamma-D-glutamyl-meso-2,6-diaminopimeloyl-D-alanyl-D-alanine:undecaprenyl-phosphate phospho-N-acetylmuramoyl-pentapeptide-transferase (rxn03904_c), EC 2.7.8.13
   Undecaprenylphosphate + UDP-N-acetylmuramoyl-L-alanyl-D-glutamyl-6-carboxy-L-lysyl-D-alanyl- D-alanine <=> UMP + Undecaprenyl-diphospho-N-acetylmuramoyl-L-alanyl-D-glutamyl-meso-2-6-diaminopimeloyl-D-alanyl-D-alanine  (cytosol)
   Genes: 1133569_._4_._peg_._132

5. UDP-N-acetyl-D-glucosamine:undecaprenyl-diphospho-N-acetylmuramoyl-L-alanyl-gamma-D-glutamyl-meso-2,6-diaminopimeloyl-D-alanyl-D-alanine 4-beta-N-acetylglucosaminlytransferase (rxn03408_c), EC 2.4.1.227
   UDP-N-acetylglucosamine + Undecaprenyl-diphospho-N-acetylmuramoyl-L-alanyl-D-glutamyl-meso-2-6-diaminopimeloyl-D-alanyl-D-alanine <=> UDP + Undecaprenyl-diphospho-N-acetylmuramoyl--N-acetylglucosamine-L-ala-D-glu-meso-2-6-diaminopimeloyl-D-ala-D-ala  (cytosol)
   Genes: 1133569_._4_._peg_._130

6. UDP-N-acetyl-D-glucosamine:N-acetyl-alpha-D-muramyl(oyl-L-Ala-gamma-D-Glu-L-Lys-D-Ala-D-Ala)-diphosphoundecaprenol 4-beta-N-acetylglucosaminlytransferase (rxn03933_c), EC 2.4.1.227
   UDP-N-acetylglucosamine + MurAc(oyl-L-Ala-D-gamma-Glu-L-Lys-D-Ala-D-Ala)-diphospho- undecaprenol <=> UDP + Undecaprenyl-diphospho-N-acetylmuramoyl-(N-acetylglucosamine)-L-alanyl-gamma-D-glutamyl-L-lysyl-D-alanyl-D-alanine  (cytosol)
   Genes: 1133569_._4_._peg_._130

7. Undecaprenyl-diphospho-N-acetylmuramoyl-(N-acetylglucosamine)-L-alanyl-gamma-D-glutamyl-L-lysyl-D-alanyl-D-alanine:ammonia ligase (ADP-forming) (rxn03407_c), EC 6.3.5.-
   ATP + NH3 + Undecaprenyl-diphospho-N-acetylmuramoyl-(N-acetylglucosamine)-L-alanyl-gamma-D-glutamyl-L-lysyl-D-alanyl-D-alanine => ADP + Phosphate + H+ + Undecaprenyl-diphospho-N-acetylmuramoyl-(N-acetylglucosamine)-L-alanyl-D-isoglutaminyl-L-lysyl-D-alanyl-D-alanine  (cytosol)
   Genes: 1133569_._4_._peg_._2291

Genes: 1133569_._4_._peg_._130, 1133569_._4_._peg_._132, 1133569_._4_._peg_._553, 1133569_._4_._peg_._2291, 1133569_._4_._peg_._2058